Path2Models BMID000000142129: Xylene degradation
Organism: Streptococcus suis ST1
2 reactions and 2 genes.
The model assigns no subsystems; reactions are grouped by the KEGG pathway of their KEGG reaction, so a group may be only a fragment of its pathway. Arrows are two-way because the pipeline did not curate directions.

- H(+) + NADH(2-) + acetyl-CoA(4-) ⇌ CoA + acetaldehyde + NAD(+) in the intracellular. acetaldehyde:NAD+ oxidoreductase (CoA-acetylating) (EC 1.2.1.10), encoded by SSUST1_0277.
- 2-Hydroxy-5-methyl-cis,cis-muconate ⇌ 5-methyl-2-oxo-3-hexene-1,6-dioate in the intracellular. 2-Hydroxy-5-methyl-cis,cis-muconate 2-Oxo-5-methyl-cis-muconate isomerase (EC 5.3.2.-), encoded by SSUST1_0995.

Genes: SSUST1_0277, SSUST1_0995